# Carbon fixation pathways in prokaryotes - Enterobacter sp. LU1
KEGG pathway entl00720
Organism: Enterobacter sp. LU1 (Prokaryotes > Bacteria > Enterobacteria > Enterobacter)
Derived from the reference map by orthology, which does not show that the pathway is active here.
Only part of this genome's gene assignments is listed here.
Class: Metabolism > Energy metabolism

Phosphate acetyltransferase-acetate kinase pathway, acetyl-CoA => acetate (module M00579, complete in this genome)
1) Acetyl-CoA <=> Acetyl phosphate. Acetyl-CoA + Orthophosphate <=> CoA + Acetyl phosphate (R00230, EC 2.3.1.8). Catalysed by phosphate acetyltransferase: pta (FZF21_17460).
2) Acetyl phosphate <=> Acetate. ATP + Acetate <=> ADP + Acetyl phosphate (R00315, EC 2.7.2.1). Catalysed by acetate kinase: ackA (FZF21_17465).

Reductive citrate cycle (Arnon-Buchanan cycle) (module M00173, partly present)
1) Acetyl-CoA => Pyruvate. 2 Reduced ferredoxin + Acetyl-CoA + CO2 + 2 H+ <=> 2 Oxidized ferredoxin + Pyruvate + CoA (R01196, EC 1.2.7.1). Catalysed by pyruvate-ferredoxin/flavodoxin oxidoreductase: nifJ (FZF21_20720). Alternatively: Pyruvate + CoA + Oxidized flavodoxin <=> Acetyl-CoA + CO2 + Reduced flavodoxin (R10866, EC 1.2.8.1). Catalysed by pyruvate-ferredoxin/flavodoxin oxidoreductase: nifJ.
2) Pyruvate => Phosphoenolpyruvate. Reaction R00199 or R00206.
3) Phosphoenolpyruvate => Oxaloacetate. Orthophosphate + Oxaloacetate <=> H2O + Phosphoenolpyruvate + CO2 (R00345, EC 4.1.1.31). Catalysed by phosphoenolpyruvate carboxylase: ppc (FZF21_10785).
4) Oxaloacetate => (S)-Malate. (S)-Malate + NAD+ <=> Oxaloacetate + NADH + H+ (R00342, EC 1.1.1.37). Catalysed by malate dehydrogenase: mdh (FZF21_12620).
5) (S)-Malate <=> Fumarate. (S)-Malate <=> Fumarate + H2O (R01082, EC 4.2.1.2). Catalysed by fumarate hydratase D: fumD (FZF21_00650); fumarate hydratase, class II: fumC (FZF21_00320).
6) Fumarate <=> Succinate. Quinone + Succinate <=> Hydroquinone + Fumarate (R02164, EC 1.3.5.1). Catalysed by succinate dehydrogenase flavoprotein subunit: sdhA (FZF21_03385); succinate dehydrogenase membrane anchor subunit: sdhD (FZF21_03390); succinate dehydrogenase flavoprotein subunit: frdA (FZF21_07980); succinate dehydrogenase iron-sulfur subunit: frdB (FZF21_07985); succinate dehydrogenase subunit C: frdC (FZF21_07990); succinate dehydrogenase subunit D: frdD (FZF21_07995).
7) Succinate => Succinyl-CoA. ATP + Succinate + CoA <=> ADP + Orthophosphate + Succinyl-CoA (R00405, EC 6.2.1.5). Catalysed by succinyl-CoA synthetase alpha subunit: sucD (FZF21_03360); succinyl-CoA synthetase beta subunit: sucC (FZF21_03365).
8) Succinyl-CoA => 2-Oxoglutarate. Reaction R01197.
9) 2-Oxoglutarate => Isocitrate. Isocitrate + NADP+ <=> 2-Oxoglutarate + CO2 + NADPH + H+ (R00267, EC 1.1.1.42). Catalysed by isocitrate dehydrogenase: icd (FZF21_01310).
10) Isocitrate => cis-Aconitate. Isocitrate <=> cis-Aconitate + H2O (R01900, EC 4.2.1.3). Catalysed by aconitate hydratase 2 / 2-methylisocitrate dehydratase: acnB (FZF21_06215).
11) cis-Aconitate => Citrate. Citrate <=> cis-Aconitate + H2O (R01325, EC 4.2.1.3). Catalysed by aconitate hydratase 2 / 2-methylisocitrate dehydratase: acnB.
12) Citrate => (3S)-Citryl-CoA. Reaction R01322.
13) (3S)-Citryl-CoA => Oxaloacetate + Acetyl-CoA. Reaction R00354.

Further reactions
Acetyl-CoA => Malonyl-CoA. ATP + Acetyl-CoA + HCO3- <=> ADP + Orthophosphate + Malonyl-CoA (R00742, EC 6.4.1.2). Catalysed by acetyl-CoA carboxylase, biotin carboxylase subunit: accC (FZF21_12510); acetyl-CoA carboxylase carboxyl transferase subunit beta: accD (FZF21_17340); acetyl-CoA carboxylase biotin carboxyl carrier protein: accB (FZF21_12515).
CO2 => Formate. CO2 + Hydrogen <=> Formate (R12754, EC 1.17.98.5). Catalysed by formate dehydrogenase (hydrogenase) / hydrogen-dependent carbon dioxide reductase: fdhF (FZF21_00755), fdhF (FZF21_08310).
10-Formyltetrahydrofolate => 5,10-Methenyltetrahydrofolate. 5,10-Methenyltetrahydrofolate + H2O <=> 10-Formyltetrahydrofolate + H+ (R01655, EC 3.5.4.9). Catalysed by methylenetetrahydrofolate dehydrogenase (NADP+) / methenyltetrahydrofolate cyclohydrolase: folD (FZF21_04735).
5,10-Methenyltetrahydrofolate => 5,10-Methylenetetrahydrofolate. 5,10-Methylenetetrahydrofolate + NADP+ <=> 5,10-Methenyltetrahydrofolate + NADPH (R01220, EC 1.5.1.5). Catalysed by methylenetetrahydrofolate dehydrogenase (NADP+) / methenyltetrahydrofolate cyclohydrolase: folD.
5,10-Methylenetetrahydrofolate => 5-Methyltetrahydrofolate. 5-Methyltetrahydrofolate + NAD+ <=> 5,10-Methylenetetrahydrofolate + NADH + H+ (R07168, EC 1.5.1.54). Catalysed by methylenetetrahydrofolate reductase (NADH): metF (FZF21_10765).
Acetate => Acetyl-CoA. ATP + Acetate + CoA <=> AMP + Diphosphate + Acetyl-CoA (R00235, EC 6.2.1.1). Catalysed by acetyl-CoA synthetase: acs (FZF21_08330).

Modules complete in this genome
Phosphate acetyltransferase-acetate kinase pathway, acetyl-CoA => acetate (M00579)
